Mada85 (Talon-Jost/SynCom): 24-epi-campesterol, fucosterol, and clionasterol biosynthesis (diatoms)
Organism: an organism or community that the file does not name
4 reactions and 1 gene.

1. 5alpha-cholest-7-en-3beta-ol, NADH:oxygen 5-oxidoreductase (rxn02371_c0), EC 1.14.19.20, 1.14.21.6
   H+ + O2 + NADH + Lathosterol => 2 H2O + NAD + Provitamin D3  (cytosol)
   Genes: gnl_DSMZ_unitig_0_quiver_consensus_1509648_1508572

2. 5alpha-cholest-7-en-3beta-ol, NADPH:oxygen 5-oxidoreductase (rxn04993_c0), EC 1.14.19.20, 1.14.21.6
   H+ + O2 + NADPH + Lathosterol => 2 H2O + NADP + Provitamin D3  (cytosol)
   Genes: gnl_DSMZ_unitig_0_quiver_consensus_1509648_1508572

3. 5alpha-cholest-7-en-3beta-ol, NAD(P)H:oxygen 5-oxidoreductase (rxn07336_c0), EC 1.14.19.20, 1.14.21.6
   NADP + Episterol <=> NADPH + 5,7,24(28)-Ergostatrienol  (cytosol)
   Genes: gnl_DSMZ_unitig_0_quiver_consensus_1509648_1508572

4. 5alpha-cholest-7-en-3beta-ol, NAD(P)H:oxygen 5-oxidoreductase (rxn15679_c0), EC 1.14.19.20, 1.14.21.6
   NADP + Episterol <=> H+ + NADPH + 5-Dehydroepisterol  (cytosol)
   Genes: gnl_DSMZ_unitig_0_quiver_consensus_1509648_1508572